vanillin and vanillate degradation II in an organism or community that the file does not name
Subsystem of GCA_000012845.1 (dienerlab/2026_strain_course), a genome-scale metabolic model of an organism or community that the file does not name. It holds 3 reactions and 1 gene.

- H2O + NAD + Vanillin -> 2 H+ + NADH + Vanillate in the cytosol. vanillin:NAD oxidoreductase (EC 1.2.1.67), encoded by CP000140_1_2118. KEGG R05699; MetaNetX MNXR105208.
- NAD + D-glucose-6-phosphate -> H+ + NADH + 6-phospho-D-glucono-1-5-lactone in the cytosol. G6PDH1 (EC 1.2.1.67), encoded by CP000140_1_2118. KEGG R10520; MetaNetX MNXR99906.
- H2O + NAD + Protocatechualdehyde <-> H+ + NADH + Protocatechuate in the cytosol. Vanillin: NAD oxidoreductase (34dhbald) (EC 1.2.1.67), encoded by CP000140_1_2118.